# Cardiolipin Biosynthesis CL(i-13:0/i-18:0/i-16:0/i-18:0) (SMP0059041, PW059977)

Organism: Homo sapiens
Category: Disease

## Reactions
1. NADH + Dihydroxyacetone phosphate + Hydrogen Ion => NAD + Glycerol 3-phosphate; catalyst: Glycerol-3-phosphate dehydrogenase [NAD(+)], cytoplasmic (GPD1)
2. Isotridecanoyl-CoA + Glycerol 3-phosphate => Coenzyme A + LPA(i-13:0/0:0); catalyst: Glycerol-3-phosphate acyltransferase 1, mitochondrial (GPAM)
3. LPA(i-13:0/0:0) + Isooctadecanoyl-CoA => Coenzyme A + PA(i-13:0/i-18:0); catalyst: 1-acyl-sn-glycerol-3-phosphate acyltransferase epsilon (AGPAT5)
4. Cytidine triphosphate + PA(i-13:0/i-18:0) => CDP-DG(i-13:0/i-18:0) + Pyrophosphate; catalyst: Phosphatidate cytidylyltransferase 2 (CDS2); EC 2.7.7.41
5. CDP-DG(i-13:0/i-18:0) + Glycerol 3-phosphate => Cytidine monophosphate + PGP(i-13:0/i-18:0); catalyst: CDP-diacylglycerol--glycerol-3-phosphate 3-phosphatidyltransferase, mitochondrial (PGS1); EC 2.7.8.5
6. PGP(i-13:0/i-18:0) + Water => PG(i-13:0/i-18:0) + Phosphate; catalyst: Phosphatidylglycerophosphatase and protein-tyrosine phosphatase 1 (PTPMT1)
7. PG(i-13:0/i-18:0) + CDP-DG(i-16:0/i-18:0) => Cytidine monophosphate + CL(i-13:0/i-18:0/i-16:0/i-18:0); catalyst: Cardiolipin synthase (CRLS1)

## Linked pathways
Glycolysis via Dihydroxyacetone phosphate

## Proteins
Phosphatidate cytidylyltransferase 2 (CDS2, O95674); Cardiolipin synthase (CRLS1, Q9UJA2); CDP-diacylglycerol--glycerol-3-phosphate 3-phosphatidyltransferase, mitochondrial (PGS1, Q32NB8); Glycerol-3-phosphate acyltransferase 1, mitochondrial (GPAM, Q9HCL2); Glycerol-3-phosphate dehydrogenase [NAD(+)], cytoplasmic (GPD1, P21695); Phosphatidylglycerophosphatase and protein-tyrosine phosphatase 1 (PTPMT1, Q8WUK0); 1-acyl-sn-glycerol-3-phosphate acyltransferase epsilon (AGPAT5, Q9NUQ2)

## Metabolites
CDP-DG(i-13:0/i-18:0); CDP-DG(i-16:0/i-18:0); CL(i-13:0/i-18:0/i-16:0/i-18:0); Coenzyme A; Cytidine monophosphate; Cytidine triphosphate; Dihydroxyacetone phosphate; Glycerol 3-phosphate; Hydrogen Ion; Isooctadecanoyl-CoA; Isotridecanoyl-CoA; LPA(i-13:0/0:0); NAD; NADH; PA(i-13:0/i-18:0); PG(i-13:0/i-18:0); PGP(i-13:0/i-18:0); Phosphate; Pyrophosphate; Water

## Summary
Cardiolipin (CL) is an important component of the inner mitochondrial membrane where it constitutes about 20% of the total lipid composition. It is essential for the optimal function of numerous enzymes that are involved in mitochondrial energy metabolism. (Wikipedia) Cardiolipin biosynthesis occurs mainly in the mitochondria, but there also exists an alternative synthesis route for CDP-diacylglycerol that takes place in the endoplasmic reticulum. This second route may supplement this pathway. All membrane-localized enzymes are coloured dark green in the image. First, dihydroxyacetone phosphate (or glycerone phosphate) from glycolysis is used by the cytosolic enzyme glycerol-3-phosphate dehydrogenase [NAD(+)] to synthesize sn-glycerol 3-phosphate. Second, the mitochondrial outer membrane enzyme glycerol-3-phosphate acyltransferase esterifies an acyl-group to the sn-1 position of sn-glycerol 3-phosphate to form 1-acyl-sn-glycerol 3-phosphate (lysophosphatidic acid or LPA). Third, the enzyme 1-acyl-sn-glycerol-3-phosphate acyltransferase converts LPA into phosphatidic acid (PA or 1,2-diacyl-sn-glycerol 3-phosphate) by esterifying an acyl-group to the sn-2 position of the glycerol backbone. PA is then transferred to the inner mitochondrial membrane to continue cardiolipin synthesis. Fourth, magnesium-dependent phosphatidate cytidylyltransferase catalyzes the conversion of PA into CDP-diacylglycerol. Fifth, CDP-diacylglycerol--glycerol-3-phosphate 3-phosphatidyltransferase synthesizes phosphatidylglycerophosphate (PGP). Sixth, phosphatidylglycerophosphatase and protein-tyrosine phosphatase dephosphorylates PGP to form phosphatidylglycerol (PG). Last, cardiolipin synthase catalyzes the synthesis of cardiolipin by transferring a phosphatidyl group from a second CDP-diacylglycerol to PG. It requires a divalent metal cation cofactor. Newly synthesized cardiolipins undergo remodeling, a process carried out by the enzyme tafazzin. A mutated tafazzin gene disrupts this post-synthetic remodeling and causes Barth syndrome (BTHS), an X-linked human disease (PMID: 16973164). BTHS patients seem to lack acyl specificity and consequently, many potential cardiolipin species can exist (PMID: 16226238).

## References
PMID 16678169, PMID 21173190, PMID 22409430, PMID 18238778, PMID 16460752, PMID 24549054, PMID 7772607, PMID 14702039, PMID 17974005